# Metabolic pathways - Mesotoga infera (part 3 of 5)
KEGG pathway minf01100
Organism: Mesotoga infera (Prokaryotes > Bacteria > Thermotogota > Mesotoga)
Projected from a reference pathway through KEGG orthologs, so not all of it need apply to this organism.

Further reactions
- (S)-Methylmalonyl-CoA <=> (R)-Methylmalonyl-CoA. (R)-Methylmalonyl-CoA <=> (S)-Methylmalonyl-CoA (R02765, EC 5.1.99.1). Catalysed by methylmalonyl-CoA/ethylmalonyl-CoA epimerase: MESINF_1971.
- Pyruvate <=> Phosphoenolpyruvate. ATP + Pyruvate + Orthophosphate <=> AMP + Phosphoenolpyruvate + Diphosphate (R00206, EC 2.7.9.1). Catalysed by pyruvate, orthophosphate dikinase: ppdK (MESINF_2160).
- Succinyl-CoA <=> 2-Oxoglutarate. 2 Reduced ferredoxin + Succinyl-CoA + CO2 + 2 H+ <=> 2 Oxidized ferredoxin + 2-Oxoglutarate + CoA (R01197, EC 1.2.7.11, 1.2.7.3). Catalysed by 2-oxoglutarate/2-oxoacid ferredoxin oxidoreductase subunit alpha: vorB, korA, MESINF_2601; 2-oxoglutarate/2-oxoacid ferredoxin oxidoreductase subunit beta: MESINF_0190, korB, MESINF_2600; 2-oxoglutarate ferredoxin oxidoreductase subunit delta: MESINF_2158; 2-oxoglutarate ferredoxin oxidoreductase subunit gamma: MESINF_0189, MESINF_2339.
- (R)-3-Hydroxybutanoyl-CoA <=> Crotonoyl-CoA. (R)-3-Hydroxybutanoyl-CoA <=> Crotonoyl-CoA + H2O (R03027, EC 4.2.1.55). Catalysed by 3-hydroxybutyryl-CoA dehydratase: MESINF_1637.
- (2S)-Ethylmalonyl-CoA <=> (2R)-Ethylmalonyl-CoA (R09979, EC 5.1.99.1). Catalysed by methylmalonyl-CoA/ethylmalonyl-CoA epimerase: MESINF_1971.
- 2-Oxoglutarate <=> L-Glutamate. L-Glutamate + NADP+ + H2O <=> 2-Oxoglutarate + Ammonia + NADPH + H+ (R00248, EC 1.4.1.13, 1.4.1.3). Catalysed by glutamate dehydrogenase (NAD(P)+): gdhA (MESINF_1943); glutamate synthase (NADPH) small chain: sudA (MESINF_0531), MESINF_0842.
- D-Erythrose 4-phosphate + Glycerone phosphate <=> Sedoheptulose 1,7-bisphosphate. Sedoheptulose 1,7-bisphosphate <=> Glycerone phosphate + D-Erythrose 4-phosphate (R01829, EC 4.1.2.13). Catalysed by fructose-bisphosphate aldolase, class II: kbaY, fba; fructose-bisphosphate aldolase, class I: MESINF_0499.
- L-Methionine <=> S-Adenosyl-L-methionine. Orthophosphate + Diphosphate + S-Adenosyl-L-methionine <=> ATP + L-Methionine + H2O (R00177, EC 2.5.1.6). Catalysed by S-adenosylmethionine synthetase: metK (MESINF_2325).
- 5'-Methylthioadenosine <=> 5-Methylthio-D-ribose. 5'-Methylthioadenosine + H2O <=> Adenine + 5-Methylthio-D-ribose (R01401, EC 3.2.2.9). Catalysed by adenosylhomocysteine nucleosidase: MESINF_2594.
- S-Methyl-5-thio-D-ribose 1-phosphate <=> S-Methyl-5-thio-D-ribulose 1-phosphate (R04420, EC 5.3.1.23). Catalysed by methylthioribose-1-phosphate isomerase: mtnA (MESINF_1824).
- 2,3-Dimethyl-5-phytylquinol <=> gamma-Tocopherol (R07502, EC 5.5.1.24). Catalysed by tocopherol cyclase: MESINF_1223.
- 2-Methyl-6-phytylquinol <=> delta-Tocopherol (R07503, EC 5.5.1.24). Catalysed by tocopherol cyclase: MESINF_1223.
- 6-Geranylgeranyl-2,3-dimethylbenzene-1,4-diol <=> gamma-Tocotrienol. gamma-Tocotrienol <=> 6-Geranylgeranyl-2,3-dimethylbenzene-1,4-diol (R10624, EC 5.5.1.24). Catalysed by tocopherol cyclase: MESINF_1223.
- 6-Geranylgeranyl-2-methylbenzene-1,4-diol <=> delta-Tocotrienol. delta-Tocotrienol <=> 6-Geranylgeranyl-2-methylbenzene-1,4-diol (R10623, EC 5.5.1.24). Catalysed by tocopherol cyclase: MESINF_1223.
- (S)-3-Methyl-2-oxopentanoic acid <=> L-Isoleucine. L-Isoleucine + 2-Oxoglutarate <=> (S)-3-Methyl-2-oxopentanoic acid + L-Glutamate (R02199, EC 2.6.1.42). Catalysed by branched-chain amino acid aminotransferase: ilvE.
- L-2-Aminoadipate <=> 2-Oxoadipate. L-2-Aminoadipate + 2-Oxoglutarate <=> 2-Oxoadipate + L-Glutamate (R01939, EC 2.6.1.39). Catalysed by 2-aminoadipate transaminase: MESINF_0196.
- L-Histidinol phosphate <=> L-Histidinol. L-Histidinol phosphate + H2O <=> L-Histidinol + Orthophosphate (R03013, EC 3.1.3.15). Catalysed by histidinol-phosphatase (PHP family): MESINF_0256, MESINF_0260.
- Hydroxypyruvate <=> D-Glycerate. D-Glycerate + NAD+ <=> Hydroxypyruvate + NADH + H+ (R01388, EC 1.1.1.26, 1.1.1.81). Catalysed by glyoxylate reductase: gyaR (MESINF_0715); hydroxypyruvate reductase: MESINF_2832.
- D-Glycerate <=> 2-Phospho-D-glycerate. D-Glycerate + ATP <=> 2-Phospho-D-glycerate + ADP (R08572, EC 2.7.1.165). Catalysed by glycerate 2-kinase: gck (MESINF_0202).
- alpha-D-Glucose 6-phosphate <=> beta-D-Glucose 6-phosphate (R02739, EC 5.3.1.9). Catalysed by glucose-6-phosphate isomerase: pgi.
- L-Glutamate <=> L-Glutamyl-tRNA(Glu). tRNA(Glu) + L-Glutamate + ATP <=> L-Glutamyl-tRNA(Glu) + Diphosphate + AMP (R05578, EC 6.1.1.17, 6.1.1.24). Catalysed by glutamyl-tRNA synthetase: gltX (MESINF_1745); nondiscriminating glutamyl-tRNA synthetase: gltX (MESINF_1745), gltX (MESINF_0400).
- Uroporphyrinogen III <=> Coproporphyrinogen III. Uroporphyrinogen III <=> Coproporphyrinogen III + 4 CO2 (R03197, EC 4.1.1.37). Catalysed by uroporphyrinogen decarboxylase: MESINF_0660, MESINF_1358, MESINF_2129, MESINF_2478, MESINF_2753.
- Protoporphyrinogen IX <=> Protoporphyrin. Protoporphyrinogen IX + 3 Quinone <=> Protoporphyrin + 3 Hydroquinone (R09489, EC 1.3.5.3). Catalysed by menaquinone-dependent protoporphyrinogen oxidase: MESINF_0631, MESINF_2791.
- Glyoxylate + L-Glutamate <=> 2-Oxoglutarate + Glycine. Glycine + 2-Oxoglutarate <=> Glyoxylate + L-Glutamate (R00372, EC 2.6.1.-). Catalysed by 2-aminoadipate transaminase: MESINF_0196.
- Glyoxylate <=> Glycine. L-Alanine + Glyoxylate <=> Pyruvate + Glycine (R00369, EC 2.6.1.-). Catalysed by 2-aminoadipate transaminase: MESINF_0196.
- Hydroxypyruvate <=> D-Glycerate. D-Glycerate + NADP+ <=> Hydroxypyruvate + NADPH + H+ (R01392, EC 1.1.1.81). Catalysed by hydroxypyruvate reductase: MESINF_2832.
- Uridine <=> alpha-D-Ribose 1-phosphate. Uridine + Orthophosphate <=> Uracil + alpha-D-Ribose 1-phosphate (R01876, EC 2.4.2.2, 2.4.2.3). Catalysed by pyrimidine-nucleoside phosphorylase: pdp (MESINF_1722); uridine phosphorylase: MESINF_0119, MESINF_0472, MESINF_0906, MESINF_2821.
- D-Ribulose 1-phosphate <=> Glycerone phosphate. D-Ribulose 1-phosphate <=> Glycerone phosphate + Glycolaldehyde (R12696, EC 4.1.2.17). Catalysed by L-fuculose-phosphate aldolase: MESINF_1103, MESINF_1295, MESINF_1323.
- Riboflavin <=> FMN. ATP + Riboflavin <=> ADP + FMN (R00549, EC 2.7.1.26). Catalysed by riboflavin kinase / FMN adenylyltransferase: MESINF_0141.
- FMN <=> FAD. ATP + FMN <=> Diphosphate + FAD (R00161, EC 2.7.7.2). Catalysed by riboflavin kinase / FMN adenylyltransferase: MESINF_0141.
- Adenylyl-[sulfur-carrier protein] <=> Thiocarboxy-[sulfur-carrier protein]. [Enzyme]-S-sulfanylcysteine + Adenylyl-[sulfur-carrier protein] + Reduced acceptor <=> AMP + Thiocarboxy-[sulfur-carrier protein] + [Enzyme]-cysteine + Acceptor (R07461, EC 2.8.1.4). Catalysed by tRNA uracil 4-sulfurtransferase: thiI (MESINF_1834).
- Xylitol <=> D-Xylulose. Xylitol + NAD+ <=> D-Xylulose + NADH + H+ (R01896, EC 1.1.1.14). Catalysed by L-iditol 2-dehydrogenase: MESINF_1403, MESINF_1556.
- D-Xylulose <=> D-Xylulose 5-phosphate. ATP + D-Xylulose <=> ADP + D-Xylulose 5-phosphate (R01639, EC 2.7.1.17). Catalysed by xylulokinase: MESINF_0113, MESINF_1296, MESINF_1380, MESINF_1398.
- L-Cystathionine <=> L-Homocysteine. L-Cystathionine + H2O <=> L-Homocysteine + Ammonia + Pyruvate (R01286, EC 4.4.1.13). Catalysed by cysteine-S-conjugate beta-lyase: patB (MESINF_0947), MESINF_2496.
- Cob(II)yrinate a,c diamide <=> Adenosyl cobyrinate a,c diamide. 2 ATP + 2 Cob(II)yrinate a,c diamide + [Reduced NADPH---hemoprotein reductase] <=> 2 Triphosphate + 2 Adenosyl cobyrinate a,c diamide + [Oxidized NADPH---hemoprotein reductase] (R12184, EC 2.5.1.17). Catalysed by cob(I)alamin adenosyltransferase: MESINF_2351; cob(I)alamin adenosyltransferase: MESINF_2667.
- L-Formylkynurenine <=> L-Kynurenine. L-Formylkynurenine + H2O <=> Formate + L-Kynurenine (R01959, EC 3.5.1.9). Catalysed by arylformamidase: MESINF_2577.
- Nicotinate D-ribonucleotide <=> Deamino-NAD+. ATP + Nicotinate D-ribonucleotide <=> Diphosphate + Deamino-NAD+ (R03005, EC 2.7.7.18). Catalysed by nicotinate-nucleotide adenylyltransferase: nadD (MESINF_0166).
- Deamino-NAD+ <=> NAD+. ATP + Deamino-NAD+ + Ammonia <=> AMP + Diphosphate + NAD+ (R00189, EC 6.3.1.5). Catalysed by NAD+ synthase: nadE (MESINF_1676).
- Deamino-NAD+ <=> NAD+. ATP + Deamino-NAD+ + L-Glutamine + H2O <=> AMP + Diphosphate + NAD+ + L-Glutamate (R00257, EC 6.3.5.1). Catalysed by NAD+ synthase (glutamine-hydrolysing): nadE (MESINF_2004).
- L-Leucine <=> 4-Methyl-2-oxopentanoate. L-Leucine + 2-Oxoglutarate <=> 4-Methyl-2-oxopentanoate + L-Glutamate (R01090, EC 2.6.1.42). Catalysed by branched-chain amino acid aminotransferase: ilvE.
- Oxaloacetate <=> L-Aspartate. L-Aspartate + 2-Oxoglutarate <=> Oxaloacetate + L-Glutamate (R00355, EC 2.6.1.1). Catalysed by aspartate aminotransferase: aspC.
- N-Acetyl-L-glutamate 5-semialdehyde <=> N-Acetylornithine. N-Acetylornithine + 2-Oxoglutarate <=> N-Acetyl-L-glutamate 5-semialdehyde + L-Glutamate (R02283, EC 2.6.1.11). Catalysed by acetylornithine/N-succinyldiaminopimelate aminotransferase: argD.
- Anthraniloyl-CoA <=> 2-Methylquinolin-4-ol. Anthraniloyl-CoA + 2 Malonyl-CoA <=> 2-Methylquinolin-4-ol + 3 CO2 + 3 CoA (R12049, EC 2.3.1.-). Catalysed by acyl carrier protein: acpP (MESINF_1805), acpP (MESINF_2081).
- Indoleglycerol phosphate <=> Indole. Indoleglycerol phosphate <=> Indole + D-Glyceraldehyde 3-phosphate (R02340, EC 4.2.1.20). Catalysed by tryptophan synthase beta chain: trpB (MESINF_2677).
- 7,8-Dihydroneopterin 3'-triphosphate <=> 6-Carboxy-5,6,7,8-tetrahydropterin. 7,8-Dihydroneopterin 3'-triphosphate + H2O <=> 6-Carboxy-5,6,7,8-tetrahydropterin + Acetaldehyde + Triphosphate (R09959, EC 4.1.2.50). Catalysed by 6-pyruvoyltetrahydropterin/6-carboxytetrahydropterin synthase: MESINF_0396.
- IMP <=> Inosine. IMP + H2O <=> Inosine + Orthophosphate (R01126, EC 3.1.3.5). Catalysed by 5'/3'-nucleotidase: surE; 5'-nucleotidase / UDP-sugar diphosphatase: MESINF_1386, nutA.
- AMP <=> Adenosine. AMP + H2O <=> Adenosine + Orthophosphate (R00183, EC 3.1.3.5). Catalysed by 5'/3'-nucleotidase: surE; 5'-nucleotidase / UDP-sugar diphosphatase: MESINF_1386, nutA.
- Inosine <=> Hypoxanthine. Inosine + Orthophosphate <=> Hypoxanthine + alpha-D-Ribose 1-phosphate (R01863, EC 2.4.2.1). Catalysed by purine-nucleoside phosphorylase: punA.
- Hypoxanthine <=> Xanthine. Hypoxanthine + NAD+ + H2O <=> Xanthine + NADH + H+ (R01768, EC 1.17.1.4). Catalysed by xanthine dehydrogenase FAD-binding subunit: MESINF_2576.
- Thiamin monophosphate <=> Thiamine. Thiamin monophosphate + H2O <=> Thiamine + Orthophosphate (R02135, EC 3.1.3.1, 3.1.3.100). Catalysed by alkaline phosphatase: MESINF_2808; ribosome biogenesis GTPase / thiamine phosphate phosphatase: rsgA (MESINF_0391), rsgA (MESINF_2442).
- Thiamine <=> Thiamin diphosphate. ATP + Thiamine <=> AMP + Thiamin diphosphate (R00619, EC 2.7.6.2). Catalysed by thiamine pyrophosphokinase: MESINF_1983.
- N-Carbamoyl-L-aspartate <=> (S)-Dihydroorotate. (S)-Dihydroorotate + H2O <=> N-Carbamoyl-L-aspartate (R01993, EC 3.5.2.3). Catalysed by dihydroorotase: MESINF_2825.
- (S)-Dihydroorotate <=> Orotate. (S)-Dihydroorotate + NAD+ <=> Orotate + H+ + NADH (R01869, EC 1.3.1.14). Catalysed by dihydroorotate dehydrogenase electron transfer subunit: pyrK (MESINF_2826); dihydroorotate dehydrogenase (NAD+) catalytic subunit: pyrD (MESINF_2827).
- S-Adenosyl-L-homocysteine <=> S-Ribosyl-L-homocysteine. S-Adenosyl-L-homocysteine + H2O <=> S-Ribosyl-L-homocysteine + Adenine (R00194, EC 3.2.2.9). Catalysed by adenosylhomocysteine nucleosidase: MESINF_2594.
- 7,8-Dihydroneopterin 3'-triphosphate <=> 6-Pyruvoyltetrahydropterin. 7,8-Dihydroneopterin 3'-triphosphate <=> 6-Pyruvoyltetrahydropterin + Triphosphate (R04286, EC 4.2.3.12). Catalysed by 6-pyruvoyltetrahydropterin/6-carboxytetrahydropterin synthase: MESINF_0396.
- Indoleglycerol phosphate <=> L-Tryptophan. L-Serine + Indoleglycerol phosphate <=> L-Tryptophan + D-Glyceraldehyde 3-phosphate + H2O (R02722, EC 4.2.1.20). Catalysed by tryptophan synthase beta chain: trpB.
- (2R)-O-Phospho-3-sulfolactate <=> (2R)-3-Sulfolactate. (2R)-O-Phospho-3-sulfolactate + H2O <=> (2R)-3-Sulfolactate + Orthophosphate (R05789, EC 3.1.3.71). Catalysed by 2-phosphosulfolactate phosphatase: comB (MESINF_0379).
- (2R)-3-Sulfolactate <=> 3-Sulfopyruvate. (2R)-3-Sulfolactate + NAD+ <=> 3-Sulfopyruvate + NADH + H+ (R07136, EC 1.1.1.337). Catalysed by L-2-hydroxycarboxylate dehydrogenase (NAD+): mdh (MESINF_0035), mdh (MESINF_1540).
- D-Glyceraldehyde <=> D-Glycerate. D-Glyceraldehyde + H2O + Oxidized ferredoxin <=> D-Glycerate + H+ + Reduced ferredoxin (R08571, EC 1.2.7.5). Catalysed by aldehyde:ferredoxin oxidoreductase: MESINF_1101, MESINF_2514.
- Sedoheptulose 7-phosphate <=> D-glycero-beta-D-manno-Heptose 7-phosphate (R05645, EC 5.3.1.28). Catalysed by D-sedoheptulose 7-phosphate isomerase: gmhA (MESINF_1149).
- O-Phospho-L-homoserine <=> L-Threonine. O-Phospho-L-homoserine + H2O <=> L-Threonine + Orthophosphate (R01466, EC 4.2.3.1). Catalysed by threonine synthase: MESINF_0575, MESINF_2771.
- L-Ribulose 5-phosphate <=> D-Xylulose 5-phosphate (R05850, EC 5.1.3.4). Catalysed by L-ribulose-5-phosphate 4-epimerase: ulaF (MESINF_1468).
- (GalNAc)2 (GlcA)1 (S)1 <=> DWA-2. G13043 + H2O <=> DWA-2 + N-Acetylgalactosamine (R07824, EC 3.2.1.35). Catalysed by hyaluronoglucosaminidase: MESINF_2633.
- Molybdopterin <=> Adenylated molybdopterin. ATP + Molybdopterin <=> Diphosphate + Adenylated molybdopterin (R09726, EC 2.7.7.75). Catalysed by molybdopterin adenylyltransferase: MESINF_2219.
- L-Serine <=> Pyruvate. L-Serine <=> Pyruvate + Ammonia (R00220, EC 4.3.1.17). Catalysed by L-serine dehydratase: MESINF_1904, sdaAA (MESINF_1905).
- UDP-N-acetyl-alpha-D-glucosamine <=> UDP-N-acetyl-2-amino-2-deoxy-D-glucuronate. UDP-N-acetyl-alpha-D-glucosamine + 2 NAD+ + H2O <=> UDP-N-acetyl-2-amino-2-deoxy-D-glucuronate + 2 NADH + 2 H+ (R00421, EC 1.1.1.136). Catalysed by UDP-N-acetyl-D-glucosamine dehydrogenase: wbpA (MESINF_2246).
- UDP-N-acetyl-2-amino-2-deoxy-D-glucuronate <=> UDP-2-acetamido-2-deoxy-alpha-D-ribo-hex-3-uluronate. UDP-N-acetyl-2-amino-2-deoxy-D-glucuronate + NAD+ <=> UDP-2-acetamido-2-deoxy-alpha-D-ribo-hex-3-uluronate + NADH + H+ (R10140, EC 1.1.1.335). Catalysed by UDP-N-acetyl-2-amino-2-deoxyglucuronate dehydrogenase: MESINF_2243.
- Decaprenol phosphate + UDP-N-acetyl-D-glucosamine <=> GlcNAc-pyrophosphoryldecaprenol. UDP-N-acetyl-D-glucosamine + Decaprenol phosphate <=> UMP + GlcNAc-pyrophosphoryldecaprenol (R12075, EC 2.7.8.35). Catalysed by UDP-GlcNAc:undecaprenyl-phosphate/decaprenyl-phosphate GlcNAc-1-phosphate transferase: MESINF_1572.
- 1D-myo-Inositol 3-phosphate <=> myo-Inositol. 1D-myo-Inositol 3-phosphate + H2O <=> myo-Inositol + Orthophosphate (R01187, EC 3.1.3.25). Catalysed by myo-inositol-1(or 4)-monophosphatase: MESINF_2431.
- UDP-alpha-D-galactose <=> UDP-glucose. UDP-glucose <=> UDP-alpha-D-galactose (R00291, EC 5.1.3.2). Catalysed by UDP-glucose 4-epimerase: MESINF_2608.
- 1-Acyl-sn-glycerol 3-phosphate <=> Phosphatidate. Phosphatidate + CoA <=> 1-Acyl-sn-glycerol 3-phosphate + Acyl-CoA (R02241, EC 2.3.1.51). Catalysed by 1-acyl-sn-glycerol-3-phosphate acyltransferase: MESINF_1835.
- dTDP-4-dehydro-beta-L-rhamnose <=> dTDP-L-rhamnose. dTDP-L-rhamnose + NADP+ <=> dTDP-4-dehydro-beta-L-rhamnose + NADPH + H+ (R02777, EC 1.1.1.133). Catalysed by dTDP-4-dehydrorhamnose reductase: MESINF_0677.
- (S)-1-Pyrroline-5-carboxylate <=> L-Proline. L-Proline + NAD+ <=> (S)-1-Pyrroline-5-carboxylate + NADH + H+ (R01248, EC 1.5.1.2). Catalysed by pyrroline-5-carboxylate reductase: MESINF_2524.
- Sedoheptulose 7-phosphate <=> D-glycero-alpha-D-manno-Heptose 7-phosphate (R09769, EC 5.3.1.28). Catalysed by D-sedoheptulose 7-phosphate isomerase: gmhA.
- 1,6-Anhydro-N-acetyl-beta-muramate <=> N-Acetylmuramic acid 6-phosphate. ATP + 1,6-Anhydro-N-acetyl-beta-muramate + H2O <=> ADP + N-Acetylmuramic acid 6-phosphate (R12755, EC 2.7.1.170). Catalysed by anhydro-N-acetylmuramic acid kinase: MESINF_0886.
- alpha-D-Glucose 6-phosphate <=> D-Glucose 1-phosphate. D-Glucose 1-phosphate <=> alpha-D-Glucose 6-phosphate (R00959, EC 5.4.2.2). Catalysed by phosphoglucomutase: pgcA.
- Phosphatidate <=> CDP-diacylglycerol. CTP + Phosphatidate <=> Diphosphate + CDP-diacylglycerol (R01799, EC 2.7.7.41). Catalysed by phosphatidate cytidylyltransferase: cdsA (MESINF_2011).
- L-Ornithine <=> D-Ornithine (R00672, EC 5.1.1.12). Catalysed by ornithine racemase: MESINF_1701.
- L-Arogenate <=> L-Phenylalanine. L-Arogenate <=> L-Phenylalanine + H2O + CO2 (R00691, EC 4.2.1.51). Catalysed by prephenate dehydratase: MESINF_0229.
- L-Glutamate 5-semialdehyde <=> L-Glutamate. L-Glutamate 5-semialdehyde + NADP+ + H2O <=> L-Glutamate + NADPH + H+ (R13148, EC 1.2.1.88). Catalysed by 1-pyrroline-5-carboxylate dehydrogenase: rocA (MESINF_0752).
- O-Acetyl-L-serine + Hydrogen sulfide <=> L-Cysteine. O-Acetyl-L-serine + Hydrogen sulfide <=> L-Cysteine + Acetate (R00897, EC 2.5.1.47). Catalysed by cysteine synthase: MESINF_2053.
- L-Ornithine <=> Putrescine. L-Ornithine <=> Putrescine + CO2 (R00670, EC 4.1.1.17). Catalysed by ornithine decarboxylase: MESINF_1714.
- UDP-N-acetyl-alpha-D-glucosamine <=> UDP-N-acetyl-D-mannosamine (R00420, EC 5.1.3.14). Catalysed by UDP-N-acetylglucosamine 2-epimerase (non-hydrolysing): rffE (MESINF_0258).
- Ubiquinone + NADH + H+ => Ubiquinol + NAD+. Ubiquinone + NADH + H+ + 4 H+ <=> Ubiquinol + NAD+ + 4 H+ (R11945, EC 7.1.1.2). Catalysed by NADH-quinone oxidoreductase subunit B: MESINF_0839; NADH-quinone oxidoreductase subunit C: MESINF_0840; NADH-quinone oxidoreductase subunit D: nuoD (MESINF_0841); NADH-quinone oxidoreductase subunit E: hndA (MESINF_2167), MESINF_2170; NADH-quinone oxidoreductase subunit F: hndC (MESINF_2169); NADH-quinone oxidoreductase subunit H: MESINF_0838.
- D-Ribose 5-phosphate <=> 5-Phospho-alpha-D-ribose 1-diphosphate. ATP + D-Ribose 5-phosphate <=> AMP + 5-Phospho-alpha-D-ribose 1-diphosphate (R01049, EC 2.7.6.1). Catalysed by ribose-phosphate pyrophosphokinase: prsA (MESINF_0205).
- ADP + Orthophosphate <=> ATP + H2O. ATP + H2O <=> ADP + Orthophosphate (R00086, EC 3.6.1.15). Catalysed by nucleoside-triphosphatase: MESINF_1031.
- D-Ribose 5-phosphate + D-Glyceraldehyde 3-phosphate + L-Glutamine <=> Pyridoxal phosphate. D-Ribose 5-phosphate + D-Glyceraldehyde 3-phosphate + L-Glutamine <=> Pyridoxal phosphate + L-Glutamate + 3 H2O + Orthophosphate (R10089, EC 4.3.3.6). Catalysed by pyridoxal 5'-phosphate synthase pdxS subunit: pdxS (MESINF_0478); pyridoxal 5'-phosphate synthase pdxT subunit: pdxT (MESINF_0477).
- 2-Oxoadipate <=> Glutaryl-CoA. 2-Oxoadipate + CoA + NAD+ <=> Glutaryl-CoA + CO2 + NADH + H+ (R01933, EC 1.2.1.-). Catalysed by dihydrolipoyl dehydrogenase: MESINF_2674.
- Malonyl-[acyl-carrier protein] + Hexadecanoyl-[acp] <=> 3-Oxostearoyl-[acp]. Hexadecanoyl-[acp] + Malonyl-[acyl-carrier protein] <=> 3-Oxostearoyl-[acp] + Acyl-carrier protein + CO2 (R07762, EC 2.3.1.179). Catalysed by 3-oxoacyl-[acyl-carrier-protein] synthase II: fabF.
- 3-Oxostearoyl-[acp] <=> (3R)-3-Hydroxyoctadecanoyl-[acyl-carrier protein]. 3-Oxostearoyl-[acp] + NADPH + H+ <=> (3R)-3-Hydroxyoctadecanoyl-[acyl-carrier protein] + NADP+ (R07763, EC 1.1.1.100). Catalysed by 3-oxoacyl-[acyl-carrier protein] reductase: fabG.
- (3R)-3-Hydroxyoctadecanoyl-[acyl-carrier protein] <=> (2E)-Octadecenoyl-[acp]. (3R)-3-Hydroxyoctadecanoyl-[acyl-carrier protein] <=> (2E)-Octadecenoyl-[acp] + H2O (R07764, EC 2.3.1.-, 4.2.1.-). Catalysed by 3-hydroxyacyl-[acyl-carrier-protein] dehydratase: fabZ.
- (2E)-Octadecenoyl-[acp] <=> Octadecanoyl-[acyl-carrier protein]. (2E)-Octadecenoyl-[acp] + NADH + H+ <=> Octadecanoyl-[acyl-carrier protein] + NAD+ (R07765, EC 1.3.1.9). Catalysed by enoyl-[acyl-carrier protein] reductase II: MESINF_2079.
- Octanoic acid <=> [Lipoyl-carrier protein E2]-N6-octanoyl-L-lysine. ATP + Octanoic acid + Lipoyl-carrier protein E2 <=> [Lipoyl-carrier protein E2]-N6-octanoyl-L-lysine + AMP + Diphosphate (R12429, EC 6.3.1.20). Catalysed by lipoate---protein ligase: MESINF_0933.
- CoA <=> Acyl-carrier protein. CoA + Apo-[acyl-carrier protein] <=> Adenosine 3',5'-bisphosphate + Acyl-carrier protein (R01625, EC 2.7.8.7). Catalysed by holo-[acyl-carrier protein] synthase: acpS (MESINF_0305).
- Pantetheine 4'-phosphate <=> Dephospho-CoA. Dephospho-CoA + H2O <=> Pantetheine 4'-phosphate + AMP (R03036, EC 3.6.1.9). Catalysed by nucleoside triphosphate diphosphatase: mazG (MESINF_0593).
- Butanoyl-CoA <=> Acetoacetyl-CoA. Butanoyl-CoA + Acetoacetate <=> Butanoic acid + Acetoacetyl-CoA (R01365, EC 2.8.3.9). Catalysed by acetate CoA/acetoacetate CoA-transferase alpha subunit: atoD (MESINF_1592); acetate CoA/acetoacetate CoA-transferase beta subunit: atoA (MESINF_1593).
- Acetoacetyl-CoA <=> Acetoacetate. Acetoacetyl-CoA + Acetate <=> Acetoacetate + Acetyl-CoA (R01359, EC 2.8.3.8). Catalysed by acetate CoA/acetoacetate CoA-transferase alpha subunit: atoD; acetate CoA/acetoacetate CoA-transferase beta subunit: atoA.
- Propanoyl-CoA <=> Propanoyl phosphate. Propanoyl-CoA + Orthophosphate <=> Propanoyl phosphate + CoA (R00921, EC 2.3.1.8). Catalysed by phosphate acetyltransferase: pta; putative phosphotransacetylase: pduL.
- 2-Oxoglutaramate <=> 2-Oxoglutarate. 2-Oxoglutaramate + H2O <=> 2-Oxoglutarate + Ammonia (R00269, EC 3.5.1.3). Catalysed by omega-amidase: MESINF_0571, MESINF_1831.
- L-Glutamate <=> D-Glutamate (R00260, EC 5.1.1.3). Catalysed by glutamate racemase: murI (MESINF_2545); alanine/glutamate racemase: MESINF_1152.
- 2-Oxoglutarate <=> L-Glutamate. 2 L-Glutamate + NADP+ <=> L-Glutamine + 2-Oxoglutarate + NADPH + H+ (R00114, EC 1.4.1.13). Catalysed by glutamate synthase (NADPH) small chain: sudA, MESINF_0842.
- L-Glutamate <=> (S)-1-Pyrroline-5-carboxylate. (S)-1-Pyrroline-5-carboxylate + NAD+ + 2 H2O <=> L-Glutamate + NADH + H+ (R00707, EC 1.2.1.88). Catalysed by 1-pyrroline-5-carboxylate dehydrogenase: rocA.
- 2-Oxoglutarate <=> L-Glutamate. L-Glutamate + NAD+ + H2O <=> 2-Oxoglutarate + Ammonia + NADH + H+ (R00243, EC 1.4.1.3). Catalysed by glutamate dehydrogenase (NAD(P)+): gdhA.
- (4R)-4-Hydroxy-2-oxoglutarate <=> L-erythro-4-Hydroxyglutamate. L-erythro-4-Hydroxyglutamate + 2-Oxoglutarate <=> (4R)-4-Hydroxy-2-oxoglutarate + L-Glutamate (R05052, EC 2.6.1.1). Catalysed by aspartate aminotransferase: aspC.
- L-erythro-4-Hydroxyglutamate <=> L-1-Pyrroline-3-hydroxy-5-carboxylate. L-1-Pyrroline-3-hydroxy-5-carboxylate + NAD+ + 2 H2O <=> L-erythro-4-Hydroxyglutamate + NADH + H+ (R04444, EC 1.2.1.88). Catalysed by 1-pyrroline-5-carboxylate dehydrogenase: rocA.
- L-erythro-4-Hydroxyglutamate <=> L-1-Pyrroline-3-hydroxy-5-carboxylate. L-1-Pyrroline-3-hydroxy-5-carboxylate + NADP+ + 2 H2O <=> L-erythro-4-Hydroxyglutamate + NADPH + H+ (R04445, EC 1.2.1.88). Catalysed by 1-pyrroline-5-carboxylate dehydrogenase: rocA.
- L-erythro-4-Hydroxyglutamate <=> L-4-Hydroxyglutamate semialdehyde. L-erythro-4-Hydroxyglutamate + NADH + H+ <=> L-4-Hydroxyglutamate semialdehyde + NAD+ + H2O (R05051, EC 1.2.1.88). Catalysed by 1-pyrroline-5-carboxylate dehydrogenase: rocA.
- (4R)-4-Hydroxy-2-oxoglutarate <=> L-erythro-4-Hydroxyglutamate. D-Aspartate + (4R)-4-Hydroxy-2-oxoglutarate <=> Oxaloacetate + L-erythro-4-Hydroxyglutamate (R05053, EC 2.6.1.21). Catalysed by D-alanine transaminase: MESINF_0551.
- L-Serine + Glyoxylate <=> Glycine + Hydroxypyruvate. L-Serine + Pyruvate <=> Hydroxypyruvate + L-Alanine (R00585, EC 2.6.1.51). Catalysed by serine---pyruvate transaminase: MESINF_2831.
- Glycine <=> L-2-Amino-3-oxobutanoic acid. Acetyl-CoA + Glycine <=> CoA + L-2-Amino-3-oxobutanoic acid (R00371, EC 2.3.1.29). Catalysed by glycine C-acetyltransferase: kbl (MESINF_0151).
- Glycine <=> L-Threonine. L-Threonine <=> Glycine + Acetaldehyde (R00751, EC 4.1.2.48). Catalysed by threonine aldolase: ltaA (MESINF_1210).
- L-Threonine <=> L-2-Amino-3-oxobutanoic acid. L-Threonine + NAD+ <=> L-2-Amino-3-oxobutanoic acid + NADH + H+ (R01465, EC 1.1.1.103). Catalysed by threonine 3-dehydrogenase: tdh (MESINF_0152).
- Ammonia <=> Hydroxylamine. Ammonia + NAD+ + H2O <=> Hydroxylamine + NADH + H+ (R00143, EC 1.7.99.1). Catalysed by hydroxylamine reductase: hcp (MESINF_0105).
- Ammonia <=> Carbamoyl phosphate. ATP + Ammonia + HCO3- <=> ADP + Carbamoyl phosphate + H2O (R00150, EC 2.7.2.2). Catalysed by carbamate kinase: yqeA (MESINF_1845).
- L-Aspartate <=> D-Aspartate (R00491, EC 5.1.1.13). Catalysed by aspartate racemase: MESINF_1354.
- alpha-D-Ribose 1,2-cyclic phosphate 5-phosphate <=> D-Ribose 1,5-bisphosphate. alpha-D-Ribose 1,2-cyclic phosphate 5-phosphate + H2O <=> D-Ribose 1,5-bisphosphate (R10205, EC 3.1.4.55). Catalysed by phosphoribosyl 1,2-cyclic phosphate phosphodiesterase: MESINF_1016.
- Acetyl phosphate <=> Acetate. Acetyl phosphate + H2O <=> Acetate + Orthophosphate (R00317, EC 3.6.1.7). Catalysed by acylphosphatase: yccX (MESINF_1042).
- Pyruvate <=> L-Cysteine. L-Cysteine + H2O <=> Hydrogen sulfide + Pyruvate + Ammonia (R00782, EC 4.4.1.13). Catalysed by cysteine-S-conjugate beta-lyase: patB, MESINF_2496.
- L-Cystine <=> Thiocysteine. L-Cystine + H2O <=> Pyruvate + Ammonia + Thiocysteine (R02408, EC 4.4.1.13). Catalysed by cysteine-S-conjugate beta-lyase: patB, MESINF_2496.
- L-Cysteate <=> 3-Sulfopyruvate. L-Cysteate + 2-Oxoglutarate <=> 3-Sulfopyruvate + L-Glutamate (R02433, EC 2.6.1.1). Catalysed by aspartate aminotransferase: aspC.
- Pyruvate <=> D-Alanine. D-Alanine + 2-Oxoglutarate <=> Pyruvate + D-Glutamate (R01148, EC 2.6.1.21). Catalysed by D-alanine transaminase: MESINF_0551.
- D-Alanine <=> D-Alanyl-D-alanine. ATP + 2 D-Alanine <=> ADP + Orthophosphate + D-Alanyl-D-alanine (R01150, EC 6.3.2.4). Catalysed by D-alanine-D-alanine ligase: MESINF_1690, ddl (MESINF_2211).
- Pyruvate <=> D-Alanine. D-Amino acid + Pyruvate <=> 2-Oxo acid + D-Alanine (R01344, EC 2.6.1.21). Catalysed by D-alanine transaminase: MESINF_0551.
- D-Cysteine <=> Pyruvate. D-Cysteine + H2O <=> Hydrogen sulfide + Ammonia + Pyruvate (R01874, EC 4.4.1.15). Catalysed by D-cysteine desulfhydrase: MESINF_0878.
- 3-Sulfinylpyruvate <=> 3-Sulfino-L-alanine. 3-Sulfino-L-alanine + 2-Oxoglutarate <=> 3-Sulfinylpyruvate + L-Glutamate (R02619, EC 2.6.1.1). Catalysed by aspartate aminotransferase: aspC.
- L-Cysteine + [Enzyme]-cysteine <=> [Enzyme]-S-sulfanylcysteine. [Enzyme]-cysteine + L-Cysteine <=> [Enzyme]-S-sulfanylcysteine + L-Alanine (R07460, EC 2.8.1.7). Catalysed by cysteine desulfurase: iscS (MESINF_0303).
- Mercaptopyruvate <=> L-Cysteine. L-Cysteine + 2-Oxoglutarate <=> Mercaptopyruvate + Glutamate (R00896, EC 2.6.1.1). Catalysed by aspartate aminotransferase: aspC.
- Phosphoenolpyruvate <=> Pyruvate. Nucleoside triphosphate + Pyruvate <=> NDP + Phosphoenolpyruvate (R02320, EC 2.7.1.40). Catalysed by pyruvate kinase: MESINF_1604, pyk.
- Oxaloacetate <=> Pyruvate. Oxaloacetate + 2 Sodium cation <=> Pyruvate + CO2 + 2 Sodium cation (R12212, EC 7.2.4.2). Catalysed by oxaloacetate decarboxylase (Na+ extruding) subunit alpha: MESINF_1949; carboxybiotin decarboxylase: gcdB (MESINF_1656), gcdB (MESINF_2159).
- Glyoxylate <=> Glycolate. Glycolate + NAD+ <=> Glyoxylate + NADH + H+ (R00717, EC 1.1.1.26). Catalysed by glyoxylate reductase: gyaR.
- 2-Oxoglutarate <=> Succinyl-CoA. 2-Oxoglutarate + CoA + NAD+ <=> Succinyl-CoA + CO2 + NADH + H+ (R08549, EC 1.2.1.105). Catalysed by dihydrolipoyl dehydrogenase: MESINF_2674.
- 5'-Methylthioadenosine <=> 5'-S-Methyl-5'-thioinosine. 5'-Methylthioadenosine + H2O <=> 5'-S-Methyl-5'-thioinosine + Ammonia (R09660, EC 3.5.4.31). Catalysed by 5-methylthioadenosine/S-adenosylhomocysteine deaminase: MESINF_2529.
- D-Phenylalanine <=> Phenylpyruvate. D-Phenylalanine + 2-Oxoglutarate <=> Phenylpyruvate + D-Glutamate (R01582, EC 2.6.1.21). Catalysed by D-alanine transaminase: MESINF_0551.
- 2-Phenylacetamide <=> Phenylacetic acid. 2-Phenylacetamide + H2O <=> Phenylacetic acid + Ammonia (R02540, EC 3.5.1.4). Catalysed by amidase: MESINF_0770.
